Glycosylphosphatidylinositol (GPI)-anchor biosynthesis in Homo sapiens
Subsystem of blankName (kaist-sbml/BtaSBML2964), a genome-scale metabolic model of Homo sapiens. It holds 31 reactions and 28 genes.

reaction | equation | compartment | EC | gene rule | PMID
dolichyl-beta-D-mannosyl-phosphate:protein-serine O-D-mannosyltransferase | dolichyl-phosphate + H+ + O-D-mannosylprotein <-> [protein]-L-serine + dolichyl-phosphate-D-mannose | cytosol | 2.4.1.109 | POMT2 or POMT1 | -
MAR08379 | PI pool + UDP-N-acetylglucosamine -> H+ + N-acetyl-D-glucosaminylphosphatidylinositol + UDP | cytosol | 2.4.1.198 | (PIGQ and PIGH and PIGC and PIGA) or HERC3 or PYURF or PIGP or PIGY | -
MAR08380 | H2O + N-acetyl-D-glucosaminylphosphatidylinositol -> 6-(alpha-D-glucosaminyl)-1-phosphatidyl-1D-myo-inositol + acetate | cytosol | 3.5.1.89 | PIGL | -
MAR08381 | 6-(alpha-D-glucosaminyl)-1-phosphatidyl-1D-myo-inositol + palmitoyl-CoA -> CoA + glucosaminyl-acylphosphatidylinositol | cytosol | 2.3.-.- | PIGW | -
MAR07185 | PI pool + UDP-N-acetylglucosamine -> H+ + N-acetyl-D-glucosaminylphosphatidylinositol + UDP | endoplasmic reticulum | 2.4.1.198 | (PIGQ and PIGH and PIGC and PIGA) or HERC3 or PYURF or PIGP or PIGY | -
MAR07186 | H2O + N-acetyl-D-glucosaminylphosphatidylinositol -> 6-(alpha-D-glucosaminyl)-1-phosphatidyl-1D-myo-inositol + acetate | endoplasmic reticulum | 3.5.1.89 | PIGL | -
glycoprotein-phosphatidylinositol phosphatidohydrolase | 6-(alpha-D-glucosaminyl)-1-phosphatidyl-1D-myo-inositol + H2O -> 6-(alpha-D-glucosaminyl)-1D-myo-inositol + 2 H+ + phosphatidate-LD-PI pool | endoplasmic reticulum | 3.1.4.50 | GPLD1 | -
MAR07187 | 6-(alpha-D-glucosaminyl)-1-phosphatidyl-1D-myo-inositol + palmitoyl-CoA -> CoA + glucosaminyl-acylphosphatidylinositol | endoplasmic reticulum | 2.3.-.- | PIGW | -
MAR08383 | dolichyl-phosphate-D-mannose + glucosaminyl-acylphosphatidylinositol -> dolichyl-phosphate + H+ + mgacpail heparan sulfate | endoplasmic reticulum | 2.4.1.- | PIGM and PIGX | -
MAR08384 | dolichyl-phosphate-D-mannose + mgacpail heparan sulfate -> dolichyl-phosphate + H+ + m2gacpail heparan sulfate | endoplasmic reticulum | 2.4.1.- | PIGV | -
MAR08385 | dolichyl-phosphate-D-mannose + m2gacpail heparan sulfate -> dolichyl-phosphate + H+ + m3gacpail heparan sulfate | endoplasmic reticulum | 2.4.1.- | PIGB | -
MAR08393 | m3gacpail heparan sulfate + PE-LD pool -> 1,2-diacylglycerol-LD-PE pool + em3gacpail heparan sulfate | endoplasmic reticulum | - | PIGF or PIGO or PIGG | -
MAR08395 | em3gacpail heparan sulfate + PE-LD pool -> 1,2-diacylglycerol-LD-PE pool + emem2gacpail heparan sulfate | endoplasmic reticulum | - | PIGF or PIGG | -
MAR08399 | emem2gacpail heparan sulfate + PE-LD pool -> 1,2-diacylglycerol-LD-PE pool + gpi heparan sulfate | endoplasmic reticulum | 2.7.-.- | PIGN | -
MAR08404 | glycophosphatidylinositol-(GPI)-anchored-protein-precursor + gpi heparan sulfate -> gpi_prot heparan sulfate + gpi_sig | endoplasmic reticulum | - | PIGS and PIGU and PIGT and PIGK and GPAA1 | -
MAR08405 | gpi_prot heparan sulfate + H2O -> dgpi_prot heparan sulfate + H+ + palmitate | endoplasmic reticulum | 3.1.-.- | PGAP1 | -
MAR08397 | em3gacpail heparan sulfate + PE-LD pool -> 1,2-diacylglycerol-LD-PE pool + em2emgacpail heparan sulfate | endoplasmic reticulum | 2.7.-.- | PIGN | -
MAR08390 | dolichyl-phosphate-D-mannose + em2emgacpail heparan sulfate -> dolichyl-phosphate + H+ + mem2emgacpail heparan sulfate | endoplasmic reticulum | 2.4.1.- | PIGZ | -
MAR08407 | glycophosphatidylinositol-(GPI)-anchored-protein-precursor + mem2emgacpail heparan sulfate -> gpi_sig + mem2emgacpail_prot heparan sulfate | endoplasmic reticulum | - | PIGS and PIGU and PIGT and PIGK and GPAA1 | -
MAR08398 | em2emgacpail heparan sulfate + PE-LD pool -> 1,2-diacylglycerol-LD-PE pool + gpi heparan sulfate | endoplasmic reticulum | - | PIGF or PIGG | -
MAR08402 | em2emgacpail heparan sulfate + glycophosphatidylinositol-(GPI)-anchored-protein-precursor -> em2emgacpail_prot heparan sulfate + gpi_sig | endoplasmic reticulum | - | PIGS and PIGU and PIGT and PIGK and GPAA1 | -
MAR08403 | em2emgacpail_prot heparan sulfate + H2O -> dem2emgacpail_prot heparan sulfate + H+ + palmitate | endoplasmic reticulum | 3.1.-.- | PGAP1 | -
MAR08394 | m3gacpail heparan sulfate + PE-LD pool -> 1,2-diacylglycerol-LD-PE pool + m2emgacpail heparan sulfate | endoplasmic reticulum | 2.7.-.- | PIGN | -
MAR08389 | dolichyl-phosphate-D-mannose + m2emgacpail heparan sulfate -> dolichyl-phosphate + H+ + m3emgacpail heparan sulfate | endoplasmic reticulum | 2.4.1.- | PIGZ | -
MAR08401 | m3emgacpail heparan sulfate + PE-LD pool -> 1,2-diacylglycerol-LD-PE pool + mem2emgacpail heparan sulfate | endoplasmic reticulum | - | PIGF or PIGO or PIGG | -
MAR08396 | m2emgacpail heparan sulfate + PE-LD pool -> 1,2-diacylglycerol-LD-PE pool + em2emgacpail heparan sulfate | endoplasmic reticulum | - | PIGF or PIGO or PIGG | -
MAR08406 | glycophosphatidylinositol-(GPI)-anchored-protein-precursor + m3gacpail heparan sulfate -> gpi_sig + m3gacpail_prot heparan sulfate | endoplasmic reticulum | - | PIGS and PIGU and PIGT and PIGK and GPAA1 | -
MAR08392 | m2gacpail heparan sulfate + PE-LD pool -> 1,2-diacylglycerol-LD-PE pool + memgacpail heparan sulfate | endoplasmic reticulum | 2.7.-.- | PIGN | -
MAR08388 | dolichyl-phosphate-D-mannose + memgacpail heparan sulfate -> dolichyl-phosphate + H+ + m2emgacpail heparan sulfate | endoplasmic reticulum | 2.4.1.- | PIGB | -
MAR08391 | mgacpail heparan sulfate + PE-LD pool -> 1,2-diacylglycerol-LD-PE pool + emgacpail heparan sulfate | endoplasmic reticulum | 2.7.-.- | PIGN | -
MAR08387 | dolichyl-phosphate-D-mannose + emgacpail heparan sulfate -> dolichyl-phosphate + H+ + memgacpail heparan sulfate | endoplasmic reticulum | 2.4.1.- | PIGV | -